workspaceTestingODEs20thAug (franciscozorrilla/Chalmers-iGEM2018): Retinol metabolism
Organism: an organism or community that the file does not name
40 reactions.

- NADP+ + retinol <=> H+ + NADPH + retinal in the endoplasmic reticulum. NADP-Retinol Dehydrogenase (EC 1.1.1.300), no gene assigned.
- NAD+ + retinol <=> H+ + NADH + retinal in the endoplasmic reticulum. Alcohol Dehydrogenase (EC 1.1.1.1, 1.1.1.105), no gene assigned.
- H2O + NAD+ + retinal <=> H+ + NADH + retinoate in the endoplasmic reticulum. Retinal:NAD+ Oxidoreductase (EC 1.2.1.36), no gene assigned.
- H+ + NADPH + O2 + retinoate <=> 18-hydroxy-all-trans-retinoate + H2O + NADP+ in the endoplasmic reticulum. HMR_6658 (EC 1.14.14.1), no gene assigned.
- 13-cis-retinal + H2O + NAD+ <=> H+ + NADH + retinoate in the endoplasmic reticulum. HMR_6674 (EC 1.2.1.36), no gene assigned.
- retinoate + UDP-glucuronate <=> retinoyl-glucuronide + UDP in the endoplasmic reticulum. HMR_8713 (EC 2.4.1.17), no gene assigned.
- retinal <=> 9-cis-retinal in the endoplasmic reticulum. HMR_6650, no gene assigned.
- 9-cis-retinal + H2O + NAD+ <=> 9-cis-retinoate + H+ + NADH in the endoplasmic reticulum. HMR_6652 (EC 1.2.1.36), no gene assigned.
- 9-cis-retinoate + NADPH + O2 <=> 4-oxo-9-cis-retinoate + H+ + H2O + NADP+ in the endoplasmic reticulum. HMR_6665 (EC 1.14.-.-), no gene assigned.
- 4-oxo-9-cis-retinoate + UDP-glucuronate <=> 4-oxo-9-cis-retinoyl-beta-glucuronide + UDP in the endoplasmic reticulum. HMR_6669 (EC 2.4.1.17), no gene assigned.
- 13-cis-retinal <=> retinal in the endoplasmic reticulum. HMR_6673, no gene assigned.
- 11-cis-retinol + PC-LD pool <=> 11-cis-retinyl-palmitate + 1-lysolecithin pool in the cytosol. HMR_6639 (EC 2.3.1.135, 2.3.1.75), no gene assigned.
- 11-cis-retinol + palmitoyl-CoA <=> 11-cis-retinyl-palmitate + CoA in the cytosol. HMR_6671 (EC 2.3.1.75, 2.3.1.76, 2.3.1.135), no gene assigned.
- PC-LD pool + retinol <=> 1-lysolecithin pool + retinyl-ester in the cytosol. HMR_6635 (EC 2.3.1.135, 2.3.1.75), no gene assigned.
- H2O + retinyl-ester <=> fatty acid-retinol pool + retinol in the cytosol. HMR_6636 (EC 3.1.1.1, 3.1.1.3), no gene assigned.
- NADP+ + retinol <=> H+ + NADPH + retinal in the cytosol. HMR_6630 (EC 1.1.1.300), no gene assigned.
- NAD+ + retinol <=> H+ + NADH + retinal in the cytosol. HMR_6631 (EC 1.1.1.1, 1.1.1.105), no gene assigned.
- H2O + NAD+ + retinal <=> H+ + NADH + retinoate in the cytosol. HMR_6646 (EC 1.2.1.36), no gene assigned.
- H+ + NADPH + O2 + retinoate <=> 18-hydroxy-all-trans-retinoate + H2O + NADP+ in the cytosol. HMR_6657 (EC 1.14.14.1), no gene assigned.
- 9-cis-retinoate <=> retinoate in the cytosol. HMR_6659, no gene assigned.
- H+ + NADPH + O2 + retinoate <=> 4-hydroxy-all-trans-retinoate + H2O + NADP+ in the cytosol. HMR_6700 (EC 1.14.-.-), no gene assigned.
- 4-hydroxy-all-trans-retinoate + NADPH + O2 <=> 4-oxo-all-trans-retinoate + H+ + H2O + NADP+ in the cytosol. HMR_6702 (EC 1.14.-.-), no gene assigned.
- beta-carotene + O2 <=> 2 retinal in the cytosol. HMR_8697 (EC 1.14.99.36), no gene assigned.
- H+ + NADPH + O2 + retinol <=> 4-hydroxyvitamin A1 + H2O + NADP+ in the cytosol. HMR_6641 (EC 1.14.-.-), no gene assigned.
- retinol <=> 9-cis-retinol in the cytosol. HMR_6643, no gene assigned.
- 9-cis-retinol + NAD+ <=> 9-cis-retinal + H+ + NADH in the cytosol. HMR_6644 (EC 1.1.1.105), no gene assigned.
- retinol <=> 13-cis-retinol in the cytosol. HMR_6645, no gene assigned.
- 13-cis-retinol + NAD+ <=> 13-cis-retinal + H+ + NADH in the cytosol. HMR_8710 (EC 1.1.1.315), no gene assigned.
- 13-cis-retinal + H2O + NAD+ <=> 13-cis-retinoate + H+ + NADH in the cytosol. HMR_6675 (EC 1.2.1.36), no gene assigned.
- 13-cis-retinoate + UDP-glucuronate <=> 13-cis-retinoyl-glucuronide + UDP in the cytosol. HMR_6679 (EC 2.4.1.17), no gene assigned.
- 13-cis-retinoate + H+ + NADPH + O2 <=> 5,8-epoxy-13-cis-retinoate + H2O + NADP+ in the cytosol. HMR_6687 (EC 1.14.-.-), no gene assigned.
- 11-cis-retinol <=> retinol in the cytosol. HMR_8711, no gene assigned.
- H+ + NADPH + O2 + retinol <=> 4-hydroxyvitamin A1 + H2O + NADP+ in the endoplasmic reticulum. HMR_6642 (EC 1.14.-.-), no gene assigned.
- 9-cis-retinoate + NADPH + O2 <=> 4-oxo-9-cis-retinoate + H+ + H2O + NADP+ in the cytosol. HMR_6664 (EC 1.14.-.-), no gene assigned.
- 4-oxo-9-cis-retinoate + UDP-glucuronate <=> 4-oxo-9-cis-retinoyl-beta-glucuronide + UDP in the cytosol. HMR_6668 (EC 2.4.1.17), no gene assigned.
- 4-oxo-9-cis-retinoate + H+ + NADPH <=> 9-cis-4-oxo-13,14-dihydro-retinoate + NADP+ in the cytosol. HMR_6670 (EC 1.1.1.-), no gene assigned.
- 13-cis-retinal + H2O + NAD+ <=> 13-cis-retinoate + H+ + NADH in the endoplasmic reticulum. HMR_6676 (EC 1.2.1.36), no gene assigned.
- 13-cis-retinoate + UDP-glucuronate <=> 13-cis-retinoyl-beta-D-glucuronide + UDP in the endoplasmic reticulum. HMR_6680 (EC 2.4.1.17), no gene assigned.
- 13-cis-retinoate + NADPH + O2 <=> 4-oxo-13-cis-retinoate + H+ + H2O + NADP+ in the endoplasmic reticulum. HMR_6682 (EC 1.14.-.-), no gene assigned.
- 13-cis-retinoate + UDP-glucuronate <=> 13-cis-retinoyl-glucuronide + UDP in the endoplasmic reticulum. HMR_8717 (EC 2.4.1.17), no gene assigned.